SRR9274872.asm1 (Gibbons-Lab/2021_microbiome_course_data): Vitamins and Cofactor Biosynthesis
Organism: an organism or community that the file does not name
5 reactions and 3 genes.
The model file names no subsystems; reactions are grouped by the subsystem or pathway that their identifiers have in BiGG, VMH, KEGG or MetaCyc, so a group may be only a fragment of its pathway.

1. Hydroxymethylpyrimidine kinase (CTP) (HMPK2)
   4-Amino-5-hydroxymethyl-2-methylpyrimidine + CTP => 4-Amino-2-methyl-5-phosphomethylpyrimidine + CDP + H+  (cytosol)
   Genes: k141_37_128

2. Hydroxymethylpyrimidine kinase (UTP) (HMPK3)
   4-Amino-5-hydroxymethyl-2-methylpyrimidine + UTP => 4-Amino-2-methyl-5-phosphomethylpyrimidine + H+ + UDP  (cytosol)
   Genes: k141_37_128

3. Hydroxymethylpyrimidine kinase (GTP) (HMPK4)
   4-Amino-5-hydroxymethyl-2-methylpyrimidine + GTP => 4-Amino-2-methyl-5-phosphomethylpyrimidine + GDP + H+  (cytosol)
   Genes: k141_37_128

4. 5,10-methylenetetrahydrofolate reductase (FADH2) (MTHFR), EC 1.7.99.5
   Flavin adenine dinucleotide reduced + H+ + 5,10-Methylenetetrahydrofolate => 5-Methyltetrahydrofolate + Flavin adenine dinucleotide oxidized  (cytosol)
   Genes: k141_127_23

5. Phosphopantothenate-cysteine ligase (PPNCL), EC 6.3.2.5
   D-4'-Phosphopantothenate + CTP + L-Cysteine => N-((R)-4-Phosphopantothenoyl)-L-cysteine + CDP + H+ + Phosphate  (cytosol)
   Genes: k141_99_6